Organism: Bos taurus
Category: Metabolic

## Description
A triglyceride (TG, triacylglycerol, TAG, or triacylglyceride) is an ester derived from glycerol and three fatty acids. Triglycerides are the main constituents of body fat in humans and other animals, as well as vegetable fat. They are also present in the blood to enable the bidirectional transference of adipose fat and blood glucose from the liver, and are a major component of human skin oils (Wikipedia). De novo biosynthesis of triglycerides is also known as the phosphatidic acid pathway, and it is mainly associated with the liver and adipose tissue. All membrane-localized enzymes are coloured dark green in the image. First, dihydroxyacetone phosphate (or glycerone phosphate) from glycolysis is used by the cytosolic enzyme glycerol-3-phosphate dehydrogenase [NAD(+)] to synthesize sn-glycerol 3-phosphate. Second, the mitochondrial outer membrane enzyme glycerol-3-phosphate acyltransferase esterifies an acyl-group to the sn-1 position of sn-glycerol 3-phosphate to form 1-acyl-sn-glycerol 3-phosphate (lysophosphatidic acid or LPA). The next three steps are localized to the endoplasmic reticulum membrane. The enzyme 1-acyl-sn-glycerol-3-phosphate acyltransferase converts LPA into phosphatidic acid (1,2-diacyl-sn-glycerol 3-phosphate) by esterifying an acyl-group to the sn-2 position of the glycerol backbone. Next, magnesium-dependent phosphatidate phosphatase catalyzes the conversion of phosphatidic acid into diacylglycerol. Last, the enzyme diacylglycerol O-acyltransferase synthesizes triacylglycerol from diacylglycerol and a fatty acyl-CoA.

## Reactions and transport
1. NADH + Dihydroxyacetone phosphate + Hydrogen Ion => NAD + Glycerol 3-phosphate; catalyst: Glycerol-3-phosphate dehydrogenase [NAD(+)], cytoplasmic (GPD1)
2. Tetradecanoyl-CoA + Glycerol 3-phosphate => Coenzyme A + LPA(14:0/0:0); catalyst: Dihydroxyacetone phosphate acyltransferase (GNPAT)
3. Transport: LPA(14:0/0:0) [Mitochondrial Outer Membrane] => LPA(14:0/0:0) [Endoplasmic Reticulum Membrane]
4. Oleoyl-CoA + LPA(14:0/0:0) => Coenzyme A + PA(14:0/18:1(9Z)); catalyst: 1-acyl-sn-glycerol-3-phosphate acyltransferase alpha (AGPAT1)
5. Water + PA(14:0/18:1(9Z)) => DG(14:0/18:1(9Z)/0:0) + Phosphate; catalyst: Lipin 1 (LPIN1)
6. DG(14:0/18:1(9Z)/0:0) + Docosanoyl-CoA => Coenzyme A + TG(14:0/18:1(9Z)/22:0); catalyst: Diacylglycerol O-acyltransferase 1 (DGAT1)

## Linked pathways
Glycolysis via Dihydroxyacetone phosphate

## Proteins
Glycerol-3-phosphate dehydrogenase [NAD(+)], cytoplasmic (GPD1, Q5EA88); Dihydroxyacetone phosphate acyltransferase (GNPAT, A4IF87); Lipin 1 (LPIN1, E1BPE8); Diacylglycerol O-acyltransferase 1 (DGAT1, Q8MK44); 1-acyl-sn-glycerol-3-phosphate acyltransferase alpha (AGPAT1, Q95JH2)

## Metabolites
Coenzyme A; DG(14:0/18:1(9Z)/0:0); Dihydroxyacetone phosphate; Docosanoyl-CoA; Glycerol 3-phosphate; Hydrogen Ion; LPA(14:0/0:0); NAD; NADH; Oleoyl-CoA; PA(14:0/18:1(9Z)); Phosphate; TG(14:0/18:1(9Z)/22:0); Tetradecanoyl-CoA; Water

Pathway: De Novo Triacylglycerol Biosynthesis TG(14:0/18:1(9Z)/22:0) (SMP0072847, PW073863)